Organism: Homo sapiens
Category: Metabolic

Description:
A triglyceride (TG, triacylglycerol, TAG, or triacylglyceride) is an ester derived from glycerol and three fatty acids. Triglycerides are the main constituents of body fat in humans and other animals, as well as vegetable fat. They are also present in the blood to enable the bidirectional transference of adipose fat and blood glucose from the liver, and are a major component of human skin oils. (Wikipedia) De novo biosynthesis of triglycerides is also known as the phosphatidic acid pathway, and it is mainly associated with the liver and adipose tissue. All membrane-localized enzymes are coloured dark green in the image. First, dihydroxyacetone phosphate (or glycerone phosphate) from glycolysis is used by the cytosolic enzyme glycerol-3-phosphate dehydrogenase [NAD(+)] to synthesize sn-glycerol 3-phosphate. Second, the mitochondrial outer membrane enzyme glycerol-3-phosphate acyltransferase esterifies an acyl-group to the sn-1 position of sn-glycerol 3-phosphate to form 1-acyl-sn-glycerol 3-phosphate (lysophosphatidic acid or LPA). The next three steps are localized to the endoplasmic reticulum membrane. The enzyme 1-acyl-sn-glycerol-3-phosphate acyltransferase converts LPA into phosphatidic acid (1,2-diacyl-sn-glycerol 3-phosphate) by esterifying an acyl-group to the sn-2 position of the glycerol backbone. Next, magnesium-dependent phosphatidate phosphatase catalyzes the conversion of phosphatidic acid into diacylglycerol. Last, the enzyme diacylglycerol O-acyltransferase synthesizes triacylglycerol from diacylglycerol and a fatty acyl-CoA.

Reactions and transport:
1. NADH + Dihydroxyacetone phosphate + Hydrogen Ion => NAD + Glycerol 3-phosphate; catalyst: Glycerol-3-phosphate dehydrogenase [NAD(+)], cytoplasmic (GPD1)
2. Decanoyl-CoA + Glycerol 3-phosphate => Coenzyme A + LPA(10:0/0:0); catalyst: Glycerol-3-phosphate acyltransferase 1, mitochondrial (GPAM)
3. Isotetracosanoyl-CoA + LPA(10:0/0:0) => Coenzyme A + PA(10:0/i-24:0); catalyst: 1-acyl-sn-glycerol-3-phosphate acyltransferase alpha (AGPAT1)
4. Water + PA(10:0/i-24:0) => DG(10:0/i-24:0/0:0) + Phosphate; catalyst: Phosphatidate phosphatase LPIN1 (LPIN1)
5. Isotetracosanoyl-CoA + DG(10:0/i-24:0/0:0) => Coenzyme A + TG(10:0/i-24:0/i-24:0); catalyst: Diacylglycerol O-acyltransferase 1 (DGAT1)

Linked pathways:
Glycolysis via Dihydroxyacetone phosphate

Proteins:
Glycerol-3-phosphate acyltransferase 1, mitochondrial (GPAM, Q9HCL2); Glycerol-3-phosphate dehydrogenase [NAD(+)], cytoplasmic (GPD1, P21695); 1-acyl-sn-glycerol-3-phosphate acyltransferase alpha (AGPAT1, Q99943); Diacylglycerol O-acyltransferase 1 (DGAT1, O75907); Phosphatidate phosphatase LPIN1 (LPIN1, Q14693)

Metabolites:
Coenzyme A; DG(10:0/i-24:0/0:0); Decanoyl-CoA; Dihydroxyacetone phosphate; Glycerol 3-phosphate; Hydrogen Ion; Isotetracosanoyl-CoA; LPA(10:0/0:0); NAD; NADH; PA(10:0/i-24:0); Phosphate; TG(10:0/i-24:0/i-24:0); Water

References:
PMID 18238778, PMID 21873652, PMID 16214399, PMID 8944226, PMID 24549054, PMID 7772607, PMID 14702039, PMID 17974005

Pathway: De Novo Triacylglycerol Biosynthesis TG(10:0/i-24:0/i-24:0) (SMP0032409, PW033308)